Transport, Nuclear in Homo sapiens
Subsystem of starting_model (opencobra/cobratoolbox), a genome-scale metabolic model of Homo sapiens. It holds 62 reactions.

1. 35cGMP nuclear transport (35CGMPtn)
   3,5-cyclic GMP(1-) [cytosol] <=> 3,5-cyclic GMP(1-) [nucleus]

2. Acetyl CoA transport  nuclear (ACCOAtn)
   Acetyl-CoA [cytosol] <=> Acetyl-CoA [nucleus]

3. Acetylcholin transport, nuclear trhough pores (ACHtn)
   acetylcholine [nucleus] <=> acetylcholine [cytosol]

4. N-acetylneuraminate nuclear import (ACNAMtn)
   N-Acetylneuraminate [cytosol] => N-Acetylneuraminate [nucleus]

5. S-Adenosylhomocysteine transport, nucleus (AHCYStn)
   S-Adenosyl-L-homocysteine [cytosol] <=> S-Adenosyl-L-homocysteine [nucleus]

6. S-Adenosyl-L-methionine transport, nucleus (AMETtn)
   S-Adenosyl-L-methionine [cytosol] <=> S-Adenosyl-L-methionine [nucleus]

7. ATP diffusion in nucleus (ATPtn)
   ATP(4-) [cytosol] <=> ATP(4-) [nucleus]

8. Biocytin transport, nuclear (BIOCYTtn)
   Biocytin [cytosol] <=> Biocytin [nucleus]

9. Biotin transport, nuclear (BTNtn)
   Biotin [cytosol] <=> Biotin [nucleus]

10. Choline transport, nuclear through pores (CHOLtn)
   Choline [cytosol] <=> Choline [nucleus]

11. CMP-Sia nuclear export (CMPACNAtn)
   CMP-N-acetyl-beta-neuraminate(2-) [nucleus] => CMP-N-acetyl-beta-neuraminate(2-) [cytosol]

12. CO2 nuclear transport via diffusion (CO2tn)
   CO2 [nucleus] <=> CO2 [cytosol]

13. Coenzyme A transport  nuclear (COAtn)
   Coenzyme A [cytosol] <=> Coenzyme A [nucleus]

14. CTP diffusion in nucleus (CTPtn)
   CTP [cytosol] <=> CTP [nucleus]

15. Cytidine  transport in nucleus (CYTDtn)
   Cytidine [cytosol] <=> Cytidine [nucleus]

16. DATP diffusion in nucleus (DATPtn)
   dATP [cytosol] <=> dATP [nucleus]

17. DCTP diffusion in nucleus (DCTPtn)
   dCTP [cytosol] <=> dCTP [nucleus]

18. DGTP diffusion in nucleus (DGTPtn)
   dGTP [cytosol] <=> dGTP [nucleus]

19. DIDP nuclear transport (DIDPtn)
   dIDP [cytosol] <=> dIDP [nucleus]

20. DITP nuclear transport (DITPtn)
   dITP [cytosol] <=> dITP [nucleus]

21. DNAD transport, nuclear trhough pore (DNADtn)
   Deamino-NAD+ [cytosol] <=> Deamino-NAD+ [nucleus]

22. DTDP nuclear transport (DTDPtn)
   dTDP [cytosol] <=> dTDP [nucleus]

23. DTTP diffusion in nucleus (DTTPtn)
   dTTP [cytosol] <=> dTTP [nucleus]

24. DUDP nuclear transport (DUDPtn)
   dUDP [cytosol] <=> dUDP [nucleus]

25. DUMP nuclear transport (DUMPtn)
   dUMP [cytosol] <=> dUMP [nucleus]

26. Deoxyuridine  transport in nucleus (DURItn)
   Deoxyuridine [cytosol] <=> Deoxyuridine [nucleus]

27. Formate transport, nuclear (FORtrn)
   Formate [cytosol] <=> Formate [nucleus]

28. GMP nuclear transport (GMPtn)
   GMP [cytosol] <=> GMP [nucleus]

29. GTP diffusion in nucleus (GTPtn)
   GTP [cytosol] <=> GTP [nucleus]

30. Hydrogen peroxide nuclear transport (H2O2tn)
   Hydrogen peroxide [cytosol] <=> Hydrogen peroxide [nucleus]

31. H2O transport  nuclear (H2Otn)
   H2O [nucleus] <=> H2O [cytosol]

32. 4-hydroxyretinoic acid transport, Nuclear (HRETNtn)
   4 hydroxy retinoic acid [cytosol] <=> 4 hydroxy retinoic acid [nucleus]

33. IDP nuclear transport (IDPtn)
   IDP [cytosol] <=> IDP [nucleus]

34. ITP nuclear transport (ITPtn)
   ITP [cytosol] <=> ITP [nucleus]

35. L-lysine transport, nuclear (LYStn)
   L-lysinium(1+) [cytosol] <=> L-lysinium(1+) [nucleus]

36. Inositol 1,3,4,5,6-pentakisphosphate nuclear transport (diffusion) (MI13456Ptn)
   myo-inositol 1,3,4,5,6-pentakisphosphate(10-) [cytosol] <=> myo-inositol 1,3,4,5,6-pentakisphosphate(10-) [nucleus]

37. 1D-myo-Inositol 1,3,4,6-tetrakisphosphate nuclear transport (diffusion) (MI1346Ptn)
   myo-inositol 1,3,4,6-tetrakisphosphate(8-) [cytosol] <=> myo-inositol 1,3,4,6-tetrakisphosphate(8-) [nucleus]

38. Inositol 1,4-bisphosphate nuclear transport (diffusion) (MI14Ptn)
   (1R,2R,3R,4R,5R,6S)-2,3,5,6-tetrahydroxy-4-(phosphonatooxy)cyclohexyl phosphate [cytosol] <=> (1R,2R,3R,4R,5R,6S)-2,3,5,6-tetrahydroxy-4-(phosphonatooxy)cyclohexyl phosphate [nucleus]

39. MI1P-Dtn (MI1P_Dtn)
   1D-myo-inositol 1-phosphate(2-) [cytosol] <=> 1D-myo-inositol 1-phosphate(2-) [nucleus]

40. Inositol hexakisphosphate nuclear transport  diffusion (MINOHPtn)
   myo-Inositol hexakisphosphate [cytosol] <=> myo-Inositol hexakisphosphate [nucleus]

41. NAD transport  nuclear through pores (NADtn)
   Nicotinamide adenine dinucleotide [nucleus] <=> Nicotinamide adenine dinucleotide [cytosol]

42. Ammonia nuclear transport (NH4tn)
   Ammonium [cytosol] <=> Ammonium [nucleus]

43. NICRNT transport, nuclear trhough pore (NICRNTtn)
   Nicotinate D-ribonucleotide [cytosol] <=> Nicotinate D-ribonucleotide [nucleus]

44. NMN transport, nuclear trhough pore (NMNtn)
   NMN [cytosol] <=> NMN [nucleus]

45. Protein trimethyl lysine transport (nucleus to ER) (NTMELYStner)
   Protein N6,N6,N6-trimethyl-L-lysine [nucleus] => Protein N6,N6,N6-trimethyl-L-lysine [endoplasmic reticulum]

46. Superoxide anion transport via diffusion (nucleus) (O2Stn)
   Superoxide anion [cytosol] <=> Superoxide anion [nucleus]

47. O2 transport (diffusion), nucleus (O2tn)
   O2 [cytosol] <=> O2 [nucleus]

48. 4-oxo-retinoic acid transport, Nuclear (ORETNtn)
   4-oxo-retinoic acid [cytosol] <=> 4-oxo-retinoic acid [nucleus]

49. 13-cis-4-oxo-retinoic acid transport, Nuclear (ORETNtn2)
   13-cis-oxo-retinoic acid [cytosol] <=> 13-cis-oxo-retinoic acid [nucleus]

50. Phosphatidylinositol 4,5-bisphosphate nuclear transport (diffusion) (PAIL45P_HStn)
   phosphatidylinositol 4,5-bisphosphate [cytosol] <=> phosphatidylinositol 4,5-bisphosphate [nucleus]

51. Phosphatidylinositol 4-phosphate nuclear transport (diffusion) (PAIL4P_HStn)
   1-phosphatidyl-1D-myo-inositol 4-phosphate(3-) [cytosol] <=> 1-phosphatidyl-1D-myo-inositol 4-phosphate(3-) [nucleus]

52. Phosphatidylinositol nuclear transport (diffusion) (PAIL_HStn)
   1-phosphatidyl-1D-myo-inositol(1-) [cytosol] <=> 1-phosphatidyl-1D-myo-inositol(1-) [nucleus]

53. Phosphatidate transport, nuclear (PA_HStn)
   phosphatidate(2-) [cytosol] <=> phosphatidate(2-) [nucleus]

54. Peptide (lysine) nuclear transport via diffusion (PEPLYStn)
   Peptidyl-L-lysine [extracellular space] <=> Peptidyl-L-lysine [nucleus]

55. Phosphate transport, nuclear (PItn)
   hydrogenphosphate [nucleus] <=> hydrogenphosphate [cytosol]

56. 5-diphosphatidylinositol pentakisphosphate nuclear transport (diffusion) (PPMI12346Ptn)
   5-Diphosphoinositol pentakisphosphate [cytosol] <=> 5-Diphosphoinositol pentakisphosphate [nucleus]

57. Diphosphatidylinositol tetrakisphosphate nuclear transport (diffusion) (PPMI1346Ptn)
   Diphosphoinositol tetrakisphosphate [cytosol] <=> Diphosphoinositol tetrakisphosphate [nucleus]

58. Inorganic triphosphate transport through nuclear pore (PPPItn)
   Inorganic triphosphate [cytosol] <=> Inorganic triphosphate [nucleus]

59. Retinoate transport, nuclear (RAtn)
   all-trans-retinoate [cytosol] <=> all-trans-retinoate [nucleus]

60. 13-cis-retinoic acid transport, nuclear (RAtn3)
   13-cis-retinoate [cytosol] <=> 13-cis-retinoate [nucleus]

61. UTP diffusion in nucleus (UTPtn)
   UTP [cytosol] <=> UTP [nucleus]

62. Uridine  transport in nucleus (Uritn)
   Uridine [cytosol] <=> Uridine [nucleus]